Cardiolipin Biosynthesis CL(22:6(4Z,7Z,10Z,13Z,16Z,19Z)/18:0/22:5(7Z,10Z,13Z,16Z,19Z)/20:5(5Z,8Z,11Z,14Z,17Z)) (SMP0319763)

Organism: Mus musculus
Category: Metabolite Pathway / Metabolic

Summary
Cardiolipin (CL) is an important component of the inner mitochondrial membrane where it constitutes about 20% of the total lipid composition. It is essential for the optimal function of numerous enzymes that are involved in mitochondrial energy metabolism (Wikipedia). Cardiolipin biosynthesis occurs mainly in the mitochondria, but there also exists an alternative synthesis route for CDP-diacylglycerol that takes place in the endoplasmic reticulum. This second route may supplement this pathway. All membrane-localized enzymes are coloured dark green in the image. First, dihydroxyacetone phosphate (or glycerone phosphate) from glycolysis is used by the cytosolic enzyme glycerol-3-phosphate dehydrogenase [NAD(+)] to synthesize sn-glycerol 3-phosphate. Second, the mitochondrial outer membrane enzyme glycerol-3-phosphate acyltransferase esterifies an acyl-group to the sn-1 position of sn-glycerol 3-phosphate to form 1-acyl-sn-glycerol 3-phosphate (lysophosphatidic acid or LPA). Third, the enzyme 1-acyl-sn-glycerol-3-phosphate acyltransferase converts LPA into phosphatidic acid (PA or 1,2-diacyl-sn-glycerol 3-phosphate) by esterifying an acyl-group to the sn-2 position of the glycerol backbone. PA is then transferred to the inner mitochondrial membrane to continue cardiolipin synthesis. Fourth, magnesium-dependent phosphatidate cytidylyltransferase catalyzes the conversion of PA into CDP-diacylglycerol. Fifth, CDP-diacylglycerol--glycerol-3-phosphate 3-phosphatidyltransferase synthesizes phosphatidylglycerophosphate (PGP). Sixth, phosphatidylglycerophosphatase and protein-tyrosine phosphatase dephosphorylates PGP to form phosphatidylglycerol (PG). Last, cardiolipin synthase catalyzes the synthesis of cardiolipin by transferring a phosphatidyl group from a second CDP-diacylglycerol to PG. It requires a divalent metal cation cofactor.

References
PMID 3027100, PMID 3755721, PMID 3015943, PMID 1721057, PMID 16682971, PMID 16141072